One subsystem of AGORA2 Escherichia coli p0305293 2, a genome-scale metabolic model of Escherichia coli p0305293 2, version 2.01: 22 reactions and 27 genes.

1. Aminoacetone:Oxygen Oxidoreductase (Deaminating) (Flavin-Containing), EC 1.4.3.21, 1.4.3.4, 1.4.3.6
   ammonioacetone + Water + O2 => Hydrogen peroxide + methylglyoxal + Ammonium  (cytosol)
   Genes: ECP03052932_RS09480

2. aspartate kinase, irreversible
   L-aspartate + ATP => 4-Phospho-L-aspartate + ADP  (cytosol)
   Genes: 1116090.3.4591.peg or 1116090.3.4668.peg or 1116090.3.5129.peg

3. aspartate-semialdehyde dehydrogenase, EC 1.2.1.11
   L-Aspartate 4-semialdehyde + Nicotinamide adenine dinucleotide phosphate + hydrogenphosphate <=> 4-Phospho-L-aspartate + proton + Nicotinamide adenine dinucleotide phosphate - reduced  (cytosol)
   Genes: 1116090.3.2868_2.peg or 1116090.3.4063_2.peg

4. choline dehydrogenase, EC 1.1.1.-, 1.1.1.1
   Choline + Nicotinamide adenine dinucleotide => betaine aldehyde + proton + Nicotinamide adenine dinucleotide - reduced  (cytosol)
   Genes: ECP03052932_RS03295

5. betaine-aldehyde dehydrogenase, EC 1.2.1.8
   betaine aldehyde + Water + Nicotinamide adenine dinucleotide => glycine betaine + 2 proton + Nicotinamide adenine dinucleotide - reduced  (cytosol)
   Genes: ECP03052932_RS03300

6. betaine-aldehyde dehydrogenase, EC 1.2.1.8
   betaine aldehyde + Water + Nicotinamide adenine dinucleotide phosphate => glycine betaine + 2 proton + Nicotinamide adenine dinucleotide phosphate - reduced  (cytosol)
   Genes: ECP03052932_RS03300

7. homoserine dehydrogenase (NADH), EC 1.1.1.3
   L-homoserine + Nicotinamide adenine dinucleotide <=> L-Aspartate 4-semialdehyde + proton + Nicotinamide adenine dinucleotide - reduced  (cytosol)
   Genes: 1116090.3.4591_1.peg or 1116090.3.5129_1.peg

8. homoserine dehydrogenase (NADPH), EC 1.1.1.3
   L-homoserine + Nicotinamide adenine dinucleotide phosphate <=> L-Aspartate 4-semialdehyde + proton + Nicotinamide adenine dinucleotide phosphate - reduced  (cytosol)
   Genes: 1116090.3.4591.peg or 1116090.3.5129.peg

9. homoserine kinase, EC 2.7.1.39
   ATP + L-homoserine => ADP + proton + O-phosphonato-L-homoserine(2-)  (cytosol)
   Genes: 1116090.3.5130_6.peg

10. Threonine Synthase, EC 4.2.3.1
   Water + O-phosphonato-L-homoserine(2-) => hydrogenphosphate + L-threonine  (cytosol)
   Genes: 1116090.3.5131.peg

11. Threonine aldolase
   L-threonine => Acetaldehyde + Glycine  (cytosol)
   Genes: 1116090.3.1276.peg

12. glycine-cleavage complex, EC 1.4.4.2
   Glycine + proton + Lipoylprotein => S-Aminomethyldihydrolipoylprotein + Carbon dioxide  (cytosol)
   Genes: ECP03052932_RS17555

13. glycine cleavage complex, EC 2.1.2.10
   S-Aminomethyldihydrolipoylprotein + 5,6,7,8-Tetrahydrofolate => Dihydrolipolprotein + 5,10-Methylenetetrahydrofolate + Ammonium  (cytosol)
   Genes: ECP03052932_RS17560 and ECP03052932_RS17565

14. glycine-cleavage complex, EC 1.8.1.4
   Dihydrolipolprotein + Nicotinamide adenine dinucleotide => proton + Lipoylprotein + Nicotinamide adenine dinucleotide - reduced  (cytosol)
   Genes: ECP03052932_RS02355 or (ECP03052932_RS17560 and ECP03052932_RS17555) or (unknown gene and ECP03052932_RS17560 and unknown gene)

15. Glycine Hydroxymethyltransferase, Reversible, EC 2.1.2.1
   L-serine + 5,6,7,8-Tetrahydrofolate <=> Glycine + Water + 5,10-Methylenetetrahydrofolate  (cytosol)
   Genes: 1116090.3.3084.peg

16. glycine C-acetyltransferase, EC 2.3.1.29
   Acetyl-CoA + Glycine <=> L-2-amino-3-oxobutanoic acid + Coenzyme A  (cytosol)
   Genes: 1116090.3.3655_5.peg or 1116090.3.4239_4.peg

17. L-threonine dehydrogenase, EC 1.1.1.103
   Nicotinamide adenine dinucleotide + L-threonine => L-2-amino-3-oxobutanoic acid + proton + Nicotinamide adenine dinucleotide - reduced  (cytosol)
   Genes: 1116090.3.4238.peg

18. L-Threonine Deaminase, EC 4.3.1.19
   L-threonine => 2-Oxobutanoate + Ammonium  (cytosol)
   Genes: 1116090.3.3801_2.peg or 1116090.3.4404_3.peg

19. 3-Phospho-D-glycerateNAD+ 2-oxidoreductase, EC 1.1.1.95
   3-Phospho-D-glycerate + Nicotinamide adenine dinucleotide <=> 3-phosphonatooxypyruvate(3-) + proton + Nicotinamide adenine dinucleotide - reduced  (cytosol)
   Genes: 1116090.3.3475.peg

20. Phosphoserine Transaminase, EC 2.6.1.52
   3-phosphonatooxypyruvate(3-) + L-glutamate => 2-Oxoglutarate + O-Phospho-L-serine  (cytosol)
   Genes: 1116090.3.1314_2.peg

21. Phosphoserine Phosphatase (L-Serine), EC 3.1.3.3
   Water + O-Phospho-L-serine => hydrogenphosphate + L-serine  (cytosol)
   Genes: 1116090.3.5109_4.peg

22. d_Serine deaminase, EC 4.3.1.18
   D-serine => Ammonium + Pyruvate  (cytosol)
   Genes: ECP03052932_RS14695

Subsystem: Glycine, serine, alanine, and threonine metabolism